Inorganic Ion Transport and Metabolism in Wenzhouxiangella marina
Subsystem of KBase model GCF_001187785.1, a genome-scale metabolic model of Wenzhouxiangella marina. It holds 5 reactions and 7 genes.
The model file names no subsystems; reactions are grouped by the subsystem or pathway that their identifiers have in BiGG, VMH, KEGG or MetaCyc, so a group may be only a fragment of its pathway.

reaction | equation | compartment | EC | gene rule | PMID
rxn05516_c0: Cadmium-translocating P-type ATPase | H2O [cytosol] + ATP [cytosol] + Cd2+ [cytosol] => ADP [cytosol] + Phosphate [cytosol] + H+ [cytosol] + Cd2+ [extracellular space] | several | 3.6.3.3, 3.6.3.46, 3.A.3.-.- | WM2015_RS09365 and WM2015_RS13910 and WM2015_RS10590 | -
rxn05145_c0: phosphate-transporting ATPase | H2O [cytosol] + ATP [cytosol] + Phosphate [extracellular space] <=> ADP [cytosol] + 2 Phosphate [cytosol] + H+ [cytosol] | several | 3.6.3.27, 3.A.1.7.-, 7.3.2.1 | WM2015_RS09420 and WM2015_RS09410 and WM2015_RS09415 and WM2015_RS09425 | -
rxn05195_c0: ATP phosphohydrolase (ferric-ion-transporting) | H2O [cytosol] + ATP [cytosol] + fe3 [extracellular space] => ADP [cytosol] + Phosphate [cytosol] + H+ [cytosol] + fe3 [cytosol] | several | 3.6.3.30, 7.2.2.e | - | -
rxn10343_c0: Mercury (Hg+2) ABC transporter | H2O [cytosol] + ATP [cytosol] + Hg2+ [cytosol] => ADP [cytosol] + Phosphate [cytosol] + H+ [cytosol] + Hg2+ [extracellular space] | several | - | WM2015_RS09365 and WM2015_RS13910 and WM2015_RS10590 | -
rxn08688_c0: Hydrogen sulfide oxidation | Sulfate + H+ => 2 O2 + H2S | cytosol | - | - | -